blankName (QuantitativeBiology/ai-hackathon-humangem): Phenylalanine, tyrosine and tryptophan biosynthesis
Organism: Homo sapiens
157 reactions and 133 genes.

- CoA + H+ + N-arachidonoylglycine ⇌ arachidonyl-CoA + glycine in the mitochondria. MAR03743 (EC 2.3.1.13), encoded by GLYAT or GLYATL2 or GLYATL1. PMID 10903396, 10079066.
- 3-hydroxy-L-kynurenine + H2O + NADP+ ⇌ H+ + kynurenine + NADPH + O2 in the cytosol. L-Kynurenine,NADPH:oxygen oxidoreductase (3-hydroxylating) (EC 1.14.13.9), encoded by KMO.
- AKG + kynurenine → 4-hydroxy-2-quinolinecarboxylic acid + glutamate + H2O in the cytosol. MAR04222 (EC 2.6.1.7), encoded by KYAT3 or KYAT1. PMID 10756023, 10756023.
- 3-hydroxy-L-kynurenine + AKG ⇌ glutamate + H2O + xanthurenate in the cytosol. MAR04246 (EC 2.6.1.7), encoded by AADAT or KYAT3 or KYAT1. PMID 10559215, 8908429.
- 3-hydroxykynurenine-O-beta-D-glucoside + AKG ⇌ glutamate + H2O + xanthurenate-8-O-beta-D-glucoside in the cytosol. MAR06722 (EC 2.6.1.-), encoded by GOT1L1. PMID 10409626.
- AKG + phenylalanine ⇌ glutamate + phenylpyruvate in the cytosol. L-Phenylalanine:2-oxoglutarate aminotransferase (EC 2.6.1.1, 2.6.1.5, 2.6.1.57), encoded by GOT1 or GOT2 or TAT.
- O2 + phenylpyruvate → 2-hydroxyphenylacetate + CO2 in the cytosol. Phenylpyruvate:oxygen oxidoreductase (hydroxylating,decarboxylating) (EC 1.13.11.27), encoded by HPD.
- phenylpyruvate → 2-hydroxy-3-phenylpropenoate in the cytosol. Phenylpyruvate keto-enol-isomerase (EC 5.3.2.1), encoded by MIF.
- H+ + oxo-xanthurenate ⇌ xanthurenate in the cytosol. MAR04248, no gene assigned. PMID 8986443, 8908429.
- H2O + kynurenine → alanine + anthranilate + H+ in the cytosol. L-Kynurenine hydrolase (EC 3.7.1.3), encoded by KYNU. PMID 12850267, 2243296, 2732805, 377059, 501446, 6027578, 6466295.
- 2 H+ + kynurenine + UDP-glucuronate → 3-hydroxykynurenine-O-beta-D-glucoside + UDP in the cytosol. MAR06720, no gene assigned.
- 3-hydroxykynurenine-O-beta-D-glucoside + NADH → 4-(2-amino-3-hydroxyphenyl)-4-oxobutanoic acid-O-glucoside + NAD+ + NH3 in the cytosol. MAR06721 (EC 3.5.4.-), no gene assigned. PMID 10409626.
- 3-hydroxykynurenine-O-beta-D-glucoside + GSH ⇌ glutathionyl-3-hydroxykynurenine glucoside + H2O in the cytosol. MAR06723 (EC 2.5.1.18), encoded by MGST1 or GSTO2 or GSTP1 or MGST2 or GSTZ1 or GSTT2B or GSTM1 or GSTM5 or GSTM3 or MGST3 or GSTO1 or HPGDS or GSTM4 or GSTA4 or GSTA3 or GSTA5 or GSTK1 or GSTM2 or GSTA1 or GSTA2. PMID 10409626.
- 3-hydroxy-L-kynurenine + H2O → 3-hydroxyanthranilate + alanine in the cytosol. 3-Hydroxy-L-kynurenine hydrolase (EC 3.7.1.3), encoded by KYNU.
- 2 3-hydroxyanthranilate + 4 O2 → cinnavalininate + 4 H+ + 2 H2O2 + 2 O2- in the cytosol. MAR04227 (EC 1.11.1.6), encoded by CAT.
- 2-amino-3-carboxymuconate semialdehyde + H+ → 2-aminomuconate semialdehyde + CO2 in the cytosol. 2-Amino-3-carboxymuconate semialdehyde carboxy-lyase (EC 4.1.1.45), encoded by ACMSD. PMID 12140278.
- 2-aminomuconate semialdehyde ⇌ H+ + H2O + picolinic acid in the cytosol. MAR04232, no gene assigned. PMID 9291104.
- 2-aminomuconate semialdehyde + H2O + NAD+ → 2-aminomuconate + 2 H+ + NADH in the cytosol. 2-Aminomuconate semialdehyde:NAD+ 6-oxidoreductase (EC 1.2.1.32), no gene assigned.
- 2-aminomuconate + H2O + NADPH → 2-oxoadipate + NADP+ + NH3 in the cytosol. MAR04235 (EC 1.5.1.-), no gene assigned.
- FAD + glutaryl-CoA + H+ → CO2 + crotonyl-CoA + FADH2 in the mitochondria. glutaryl-CoA:electron-transfer flavoprotein 2,3-oxidoreductase (decarboxylating) (EC 1.3.8.6), encoded by GCDH. PMID 3081514.
- 3-hydroxy-L-kynurenine + AKG → 4-(2-amino-3-hydroxyphenyl)-2,4-dioxobutanoate + glutamate in the cytosol. 3-hydroxy-L-kynurenine:2-oxoglutarate aminotransferase (EC 2.6.1.7), encoded by AADAT or KYAT3 or KYAT1. PMID 1017797.
- 4-(2-amino-3-hydroxyphenyl)-2,4-dioxobutanoate → H2O + xanthurenate in the cytosol. MAR04245, no gene assigned. PMID 18124509, 6027578.
- 1-(1,2,3,4,5-pentahydroxypent-1-yl)-1,2,3,4-tetrahydro-beta-carboline-3-carboxylate + H2O ⇌ mannose + tryptophan in the cytosol. MAR06708, no gene assigned. PMID 10493906.
- O2 + tryptophan → L-formylkynurenine in the cytosol. L-tryptophan:oxygen 2,3-oxidoreductase (decyclizing) (EC 1.13.11.11, 1.13.11.52), encoded by IDO1 or TDO2 or IDO2. PMID 10564724, 446865, 7514170.
- H2O + L-formylkynurenine → formate + H+ + kynurenine in the cytosol. MAR04216 (EC 3.5.1.49, 3.5.1.9), encoded by AFMID.
- H2O + L-formylkynurenine → alanine + formylanthranilate + H+ in the cytosol. Formylkynurenine hydrolase (EC 3.7.1.3), encoded by KYNU. PMID 11354681, 162555, 17334708, 1772066.
- formylanthranilate + H2O → anthranilate + formate + H+ in the cytosol. N-Formylanthranilate amidohydrolase (EC 3.5.1.9), encoded by AFMID. PMID 4140137, 4190298.
- H+ + tryptophan → CO2 + tryptamine in the cytosol. L-tryptophan decarboxy-lyase (EC 4.1.1.28), encoded by DDC.
- SAM + tryptamine → H+ + N-methyltryptamine + SAH in the cytosol. S-Adenosyl-L-methionine:amine N-methyltransferase (EC 2.1.1.49), encoded by INMT.
- 1,2,3,4-tetrahydro-beta-carboline + H2O ⇌ formaldehyde + tryptamine in the cytosol. MAR06712, no gene assigned. PMID 8891913.
- 4,6,7-trihydroxy-1,2,3,4-tetrahydroisoquinoline + H2O ⇌ formaldehyde + noradrenaline in the cytosol. MAR06742, no gene assigned. PMID 8891913.
- H+ + H2O + N-methyl-4,6,7-trihydroxy-1,2,3,4-tetrahydroisoquinoline ⇌ adrenaline + formaldehyde in the cytosol. MAR06744, no gene assigned. PMID 8891913.
- adrenaline + H2O + O2 → 3,4-dihydroxymandelaldehyde + H2O2 + methylamine in the cytosol. 4-[(1R)-1-Hydroxy-2-(methylamino)ethyl]-1,2-benzenediol:oxygen oxidoreductase(deaminating)(flavin-containing) (EC 1.4.3.4), encoded by MAOB or MAOA.
- 3,4-dihydroxymandelaldehyde + H2O + NAD+ → 3,4-dihydroxymandelate + 2 H+ + NADH in the cytosol. 3,4-Dihydroxymandelaldehyde:NAD+ oxidoreductase (EC 1.2.1.5), encoded by ALDH3B1 or ALDH3A1 or ALDH3B2 or ALDH1A3. PMID 10424772, 11958479, 3466164.
- 3,4-dihydroxymandelate + SAM ⇌ H+ + SAH + vanillylmandelate in the cytosol. S-Adenosyl-L-methionine:catechol O-methyltransferase (EC 2.1.1.6), encoded by COMT or LRRC51.
- 3,4-dihydroxymandelaldehyde + H2O + NADP+ → 3,4-dihydroxymandelate + 2 H+ + NADPH in the cytosol. 3,4-Dihydroxymandelaldehyde:NADP+ oxidoreductase (EC 1.2.1.5), encoded by ALDH3B1 or ALDH3A1 or ALDH3B2 or ALDH1A3. PMID 11790142, 12604221.
- 3,4-dihydroxymandelaldehyde + H+ + NADH ⇌ 3,4-dihydroxyphenylethyleneglycol + NAD+ in the cytosol. 3,4-dihydroxyphenylethyleneglycol:NAD+ oxidoreductase (EC 1.1.1.1), encoded by ADHFE1 or ADH6 or ADH1A or ADH7 or ADH1B or ADH5 or ADH4 or ADH1C.
- 3,4-dihydroxyphenylethyleneglycol + SAM → 3-methoxy-4-hydroxyphenylethyleneglycol + H+ + SAH in the cytosol. S-Adenosyl-L-methionine:catechol O-methyltransferase (EC 2.1.1.6), encoded by COMT or LRRC51.
- adrenaline + SAM → H+ + L-metanephrine + SAH in the cytosol. S-Adenosyl-L-methionine:catechol O-methyltransferase (EC 2.1.1.6), encoded by COMT or LRRC51.
- H2O + L-metanephrine + O2 → 3-methoxy-4-hydroxyphenylglycolaldehyde + H2O2 + methylamine in the cytosol. L-Metanephrine:oxygen oxidoreductase (deaminating) (flavin-containing) (EC 1.4.3.4), encoded by MAOB or MAOA.
- 3-methoxy-4-hydroxyphenylglycolaldehyde + H2O + NAD+ → 2 H+ + NADH + vanillylmandelate in the cytosol. 3-Methoxy-4-hydroxyphenylglycolaldehyde:NAD+ oxidoreductase (EC 1.2.1.5), encoded by ALDH3B1 or ALDH3A1 or ALDH3B2 or ALDH1A3. PMID 17379813, 18621017.
- 3-methoxy-4-hydroxyphenylglycolaldehyde + H2O + NADP+ → 2 H+ + NADPH + vanillylmandelate in the cytosol. 3-Methoxy-4-hydroxyphenylglycolaldehyde:NADP+ oxidoreductase (EC 1.2.1.5), encoded by ALDH3B1 or ALDH3A1 or ALDH3B2 or ALDH1A3. PMID 17379813, 18621017.
- adrenaline + O2 → adrenochrome + H+ + 2 H2O in the cytosol. MAR06818, no gene assigned.
- adrenochrome-O-semiquinone + H+ + NADP+ ⇌ adrenochrome + NADPH in the cytosol. MAR06819 (EC 1.6.5.5), encoded by CRYZ. PMID 9164836.
- 5-S-glutathionyl-adrenochrome hydroquinone ⇌ adrenochrome + GSH in the cytosol. MAR06820 (EC 2.5.1.18), encoded by MGST1 or GSTO2 or GSTP1 or MGST2 or GSTZ1 or GSTT2B or GSTM1 or GSTM5 or GSTM3 or MGST3 or GSTO1 or HPGDS or GSTM4 or GSTA4 or GSTA3 or GSTA5 or GSTK1 or GSTM2 or GSTA1 or GSTA2. PMID 9164836, 9038184.
- 5-S-glutathionyl-dopamine ⇌ dopamine-O-quinone + GSH in the cytosol. MAR06811 (EC 2.5.1.18), encoded by MGST1 or GSTO2 or GSTP1 or MGST2 or GSTZ1 or GSTT2B or GSTM1 or GSTM5 or GSTM3 or MGST3 or GSTO1 or HPGDS or GSTM4 or GSTA4 or GSTA3 or GSTA5 or GSTK1 or GSTM2 or GSTA1 or GSTA2. PMID 9164836, 10903891.
- dopamine-O-quinone + H2O2 → dopaminochrome + H+ + 2 H2O in the cytosol. MAR06813 (EC 1.11.1.7, 1.11.1.8, 1.11.2.2), encoded by MPO or TPO or PRDX6 or EPX or LPO.
- aminochrome-O-semiquinone + NADP+ ⇌ dopaminochrome + NADPH in the cytosol. MAR06814 (EC 1.6.5.5), encoded by CRYZ.
- 5-S-glutathionyl-aminochrome reduced ⇌ dopaminochrome + GSH in the cytosol. MAR06815 (EC 2.5.1.18), encoded by MGST1 or GSTO2 or GSTP1 or MGST2 or GSTZ1 or GSTT2B or GSTM1 or GSTM5 or GSTM3 or MGST3 or GSTO1 or HPGDS or GSTM4 or GSTA4 or GSTA3 or GSTA5 or GSTK1 or GSTM2 or GSTA1 or GSTA2. PMID 9503014, 8307579, 9480897, 9480897, 2034681, 2345169, 2345169, 8276420, 8473333, 1885604, 7587384, 8617495, 7789971, 9396740, 9417084, 8703034, 9278457, 10783391, 12618591, 12618591, 12042665, 12720545, 14742434.
- dopaminochrome + H+ + NADPH ⇌ leukoaminochrome + NADP+ in the cytosol. MAR06817 (EC 1.6.5.5), encoded by CRYZ. PMID 9164836.
- 5-S-glutathionyl-noradrenochrome hydroquinone ⇌ GSH + noradrenochrome in the cytosol. MAR06824 (EC 2.5.1.18), encoded by MGST1 or GSTO2 or GSTP1 or MGST2 or GSTZ1 or GSTT2B or GSTM1 or GSTM5 or GSTM3 or MGST3 or GSTO1 or HPGDS or GSTM4 or GSTA4 or GSTA3 or GSTA5 or GSTK1 or GSTM2 or GSTA1 or GSTA2. PMID 9038184, 9164836.
- 5-S-glutathionyl-L-dopa ⇌ GSH + L-dopaquinone in the cytosol. MAR06883 (EC 2.5.1.18), encoded by MGST1 or GSTO2 or GSTP1 or MGST2 or GSTZ1 or GSTT2B or GSTM1 or GSTM5 or GSTM3 or MGST3 or GSTO1 or HPGDS or GSTM4 or GSTA4 or GSTA3 or GSTA5 or GSTK1 or GSTM2 or GSTA1 or GSTA2. PMID 10903891, 10903891, 10903891, 10903891.
- 5-S-glutathionyl-dopachrome hydroquinone ⇌ GSH + L-dopachrome in the cytosol. MAR06886 (EC 2.5.1.18), encoded by MGST1 or GSTO2 or GSTP1 or MGST2 or GSTZ1 or GSTT2B or GSTM1 or GSTM5 or GSTM3 or MGST3 or GSTO1 or HPGDS or GSTM4 or GSTA4 or GSTA3 or GSTA5 or GSTK1 or GSTM2 or GSTA1 or GSTA2. PMID 10903891.
- 2-carboxy-2,3-dihydro-5,6-dihydroxyindole + L-dopaquinone ⇌ L-dopa + L-dopachrome in the cytosol. MAR06876, no gene assigned. PMID 11744399.
- L-dopa + SAM → 3-O-methyldopa + H+ + SAH in the cytosol. MAR06730 (EC 2.1.1.6), encoded by COMT or LRRC51. PMID 12075857.
- H+ + L-dopa → CO2 + dopamine in the cytosol. 3,4-Dihydroxy-L-phenylalanine carboxy-lyase (EC 4.1.1.28), encoded by DDC.
- H2O + salsolinol ⇌ acetaldehyde + dopamine in the cytosol. MAR06734, no gene assigned. PMID 8891913, 10556560, 8891913, 10556560, 8891913, 10556560.
- 3-methoxytyramine + acetaldehyde ⇌ H2O + N-methylsalsolinol in the cytosol. MAR06765, no gene assigned. PMID 8891913, 10556560, 8891913, 8891913, 10556560, 10556560.
- H2O + salsolinol-1-carboxylate ⇌ dopamine + pyruvate in the cytosol. MAR06738, no gene assigned. PMID 10556560, 10556560, 8891914, 8891914, 8891914, 10556560.
- ascorbate + dopamine + O2 → dehydroascorbic acid + H2O + noradrenaline in the cytosol. dopamine,ascorbate:oxygen oxidoreductase (beta-hydroxylating) (EC 1.14.17.1), encoded by DBH.
- noradrenaline + SAM → adrenaline + H+ + SAH in the cytosol. S-Adenosyl-L-methionine:phenylethanolamine N-methyltransferase (EC 2.1.1.28), encoded by PNMT.
- noradrenaline + SAM → H+ + normetanephrine + SAH in the cytosol. S-Adenosyl-L-methionine:catechol O-methyltransferase (EC 2.1.1.6), encoded by COMT or LRRC51.
- H2O + normetanephrine + O2 → 3-methoxy-4-hydroxyphenylglycolaldehyde + H+ + H2O2 + NH3 in the cytosol. L-Normetanephrine:oxygen oxidoreductase (deaminating) (copper-containing) (EC 1.4.3.4), encoded by MAOB or MAOA.
- H2O + noradrenaline + O2 → 3,4-dihydroxymandelaldehyde + H+ + H2O2 + NH3 in the cytosol. 4-[(1R)-2-Amino-1-hydroxyethyl]-1,2-benzenediol:oxygen oxidoreductase(deaminating)(flavin-containing) (EC 1.4.3.4), encoded by MAOB or MAOA.
- noradrenaline → 5 H+ + noradrenochrome in the cytosol. MAR06822, no gene assigned.
- H+ + NADP+ + noradrenochrome-O-semiquinone ⇌ NADPH + noradrenochrome in the cytosol. MAR06823 (EC 1.6.5.5), encoded by CRYZ. PMID 9164836.
- dopamine + H2O + O2 → 3,4-dihydroxyphenylacetaldehyde + H+ + H2O2 + NH3 in the cytosol. 4-(2-aminoethyl)-1,2-benzenediol:oxygen oxidoreductase(deaminating)(flavin-containing) (EC 1.4.3.4, 1.4.3.6, 1.4.3.21, 1.4.3.22), encoded by AOC1 or MAOB or AOC3 or AOC2 or MAOA.
- 3,4-dihydroxyphenylacetaldehyde + dopamine ⇌ H2O + norlaudanosoline in the cytosol. 3,4-Dihydroxyphenylacetaldehyde hydro-lyase (adding dopamine) (EC 4.2.1.78), no gene assigned. PMID 8891913, 10556560, 8891913, 8891913, 10556560, 10556560.
- 3,4-dihydroxyphenylacetaldehyde + H2O + NAD+ → 3,4-dihydroxyphenylacetate + 2 H+ + NADH in the cytosol. 3,4-dihydroxyphenylacetaldehyde:NAD+ oxidoreductase (EC 1.2.1.5), encoded by ALDH3B1 or ALDH3A1 or ALDH3B2 or ALDH1A3.
- 3,4-dihydroxyphenylacetate + SAM → H+ + homovanillate + SAH in the cytosol. S-Adenosyl-L-methionine:catechol O-methyltransferase (EC 2.1.1.6), encoded by COMT or LRRC51.
- 3,4-dihydroxyphenylacetaldehyde + H2O + NADP+ → 3,4-dihydroxyphenylacetate + 2 H+ + NADPH in the cytosol. 3,4-Dihydroxyphenylacetaldehyde:NADP+ oxidoreductase (EC 1.2.1.5), encoded by ALDH3B1 or ALDH3A1 or ALDH3B2 or ALDH1A3.
- dopamine + SAM → 3-methoxytyramine + H+ + SAH in the cytosol. S-Adenosyl-L-methionine:catechol O-methyltransferase (EC 2.1.1.6), encoded by COMT or LRRC51.
- 3-methoxytyramine + H2O + O2 → 3-methoxy-4-hydroxyphenylacetaldehyde + H+ + H2O2 + NH3 in the cytosol. 3-Methoxytyramine:oxygen oxidoreductase (deaminating) (copper-containing) (EC 1.4.3.4), encoded by MAOB or MAOA.
- 3-methoxy-4-hydroxyphenylacetaldehyde + H2O + NAD+ → 2 H+ + homovanillate + NADH in the cytosol. 3-Methoxy-4-hydroxyphenylacetaldehyde:NAD+ oxidoreductase (EC 1.2.1.5), encoded by ALDH3B1 or ALDH3A1 or ALDH3B2 or ALDH1A3. PMID 17379813, 18621017.
- 3-methoxy-4-hydroxyphenylacetaldehyde + H2O + NADP+ → 2 H+ + homovanillate + NADPH in the cytosol. 3-Methoxy-4-hydroxyphenylacetaldehyde:NADP+ oxidoreductase (EC 1.2.1.5), encoded by ALDH3B1 or ALDH3A1 or ALDH3B2 or ALDH1A3. PMID 1898068.
- 6,7-dihydroxy-1,2,3,4-tetrahydroisoquinoline + H2O ⇌ dopamine + formaldehyde in the cytosol. MAR06807, no gene assigned. PMID 8891913.
- dopamine + H2O2 → dopamine-O-quinone + 2 H2O in the cytosol. MAR06808 (EC 1.11.1.7), encoded by PRDX6 or EPX or PXDN or LPO. PMID 9164836.
- 5-(S-L-cysteinyl)-dopaquinone + L-dopa ⇌ 5-S-cysteinyldopa + L-dopaquinone in the cytosol. MAR06878, no gene assigned. PMID 10903891, 10903891, 10903891.
- 5-S-cysteinyldopa ⇌ cysteine + L-dopaquinone in the cytosol. MAR06877, no gene assigned. PMID 8931873, 8819121, 8819121, 8931873, 8819121, 8931873.
- 2-carboxy-2,3-dihydro-5,6-dihydroxyindole + H+ ⇌ L-dopaquinone in the cytosol. MAR06875, no gene assigned. PMID 11744399.
- 1,4-benzothiazine-O-quinonimine + 5-S-cysteinyldopa ⇌ 3,4-dihydro-1,4-benzothiazine-3-carboxylate + 5-(S-L-cysteinyl)-dopaquinone in the cytosol. MAR06880, no gene assigned. PMID 10490271, 10806337.
- 3,4-dihydro-1,4-benzothiazine-3-carboxylate → benzothiazine + CO2 + H+ in the cytosol. MAR06881, no gene assigned. PMID 10806337, 10490271.
- 3,5-dihydroxy-3,4-dihydro-1,4-benzothiazine ⇌ benzothiazine + H2O in the cytosol. MAR06882, no gene assigned. PMID 10806337, 10490271.
- 1,4-benzothiazine-O-quinonimine + H+ + H2O ⇌ 5-(S-L-cysteinyl)-dopaquinone in the cytosol. MAR06879, no gene assigned. PMID 10490271, 10806337.
- L-dopachrome + NADPH ⇌ dopachrome-O-semiquinone + H+ + NADP+ in the cytosol. MAR06885 (EC 1.6.5.5), encoded by CRYZ. PMID 12582999, 10903891, 10903891, 12582999, 10903891, 12582999, 10903891, 12582999.
- L-dopachrome → 5,6-dihydroxyindole-2-carboxylate in the cytosol. L-Dopachrome delta7-delta2-isomerase (EC 5.3.3.12), encoded by DCT.
- 5,6-dihydroxyindole-2-carboxylate + O2 → 5,6-indolequinone-2-carboxylate + H2O2 in the cytosol. MAR06889 (EC 1.1.3.-, 1.14.18.1), encoded by TYR or TYRP1. PMID 11171088, 11171088.
- H2O + O2 + tryptamine → H+ + H2O2 + indole-3-acetaldehyde + NH3 in the cytosol. Tryptamine:oxygen oxidoreductase(deaminating) (EC 1.4.3.4, 1.4.3.22), encoded by AOC1 or MAOB or MAOA.
- H2O + indole-3-acetaldehyde + NAD+ → 2 H+ + indoleacetate + NADH in the cytosol. Indole-3-acetaldehyde:NAD+ oxidoreductase (EC 1.2.1.3), encoded by ALDH3A2 or ALDH2 or ALDH1B1 or ALDH9A1 or ALDH7A1.
- indoleacetate + SAM → methyl-indole-3-acetate + SAH in the cytosol. S-adenosyl-L-methionine:(indol-3-yl)acetate O-methyltransferase (EC 2.1.1.6), encoded by COMT or LRRC51. PMID 8527006.
- beta-carboline + 2 H2O ⇌ tryptophan in the cytosol. MAR06709, no gene assigned.
- 5-hydroxy-L-tryptophan + O2 → 5-hydroxy-N-formylkynurenine in the cytosol. 5-hydroxy-L-tryptophan:oxygen 2,3-dioxygenase (indole-decyclizing) (EC 1.13.11.52), encoded by IDO1 or IDO2.
- 5-hydroxy-N-formylkynurenine + H2O → 5-hydroxykynurenine + formate + H+ in the cytosol. Aryl-formylamine amidohydrolase (EC 3.5.1.9), encoded by AFMID.
- 5-hydroxykynurenine + H+ → 5-hydroxykynurenamine + CO2 in the cytosol. 5-Hydroxykynurenamine decarboxy-lyase (EC 4.1.1.28), encoded by DDC.
- 5-hydroxykynurenamine + O2 → 4,6-dihydroxyquinoline + H+ + H2O2 + NH3 in the cytosol. 5-Hydroxykynurenamine:oxygen oxidoreductase(deaminating)(flavin-containing) (EC 1.4.3.4), encoded by MAOB or MAOA.
- salsolinol + SAM → H+ + SAH + salsoline in the cytosol. MAR06735 (EC 2.1.1.6), encoded by COMT or LRRC51. PMID 8891913, 10556560, 8891913, 10556560, 10556560, 8891913, 8891913, 10556560.
- salsolinol + SAM → H+ + N-methylsalsolinol + SAH in the cytosol. MAR06736 (EC 2.1.1.6), encoded by COMT or LRRC51. PMID 10556560, 8891913, 10556560, 8891913, 10556560, 8891913, 10556560, 8891913.
- salsolinol-1-carboxylate + SAM → H+ + SAH + salsoline-1-carboxylate in the cytosol. MAR06739 (EC 2.1.1.6), encoded by COMT or LRRC51. PMID 8891913, 10556560, 10556560, 8891913, 10556560, 10556560, 8891913, 8891913.
- salsolinol-1-carboxylate → 1,2-dehydrosalsolinol + CO2 + 2 H+ in the cytosol. MAR06740 (EC 4.1.1.28), encoded by DDC. PMID 10556560, 8891913, 10556560, 8891913, 10556560, 8891913, 10556560, 8891913.
- 4-hydroxy-3-nitrophenylacetate + 2 H+ ⇌ 4-hydroxyphenylacetate + nitrite in the cytosol. MAR06792, no gene assigned. PMID 9586954.
- 3,5,3-triiodo-L-thyronine-beta-D-glucuronoside + H+ + UDP ⇌ triiodothyronine + UDP-glucuronate in the cytosol. MAR06798 (EC 2.4.1.17), encoded by UGT2B10 or UGT2A3 or UGT2B28 or UGT3A1 or UGT2B4 or UGT1A6 or UGT3A2 or UGT2B7 or UGT2A1 or UGT2B15 or UGT2B17 or UGT2B11 or UGT1A5 or UGT1A9 or UGT1A1 or UGT1A8 or UGT1A10 or UGT1A3 or UGT1A7 or UGT1A4. PMID 7263841, 8405382.
- 3,3-diiodo-L-thyronine + iodide + NADP+ ⇌ NADPH + triiodothyronine in the cytosol. MAR06826 (EC 1.97.1.10, 1.97.1.11), encoded by DIO3 or DIO2 or DIO1.
- 3,5-diiodo-L-thyronine + iodide + NADP+ ⇌ NADPH + triiodothyronine in the cytosol. MAR06840 (EC 1.97.1.10), encoded by DIO2 or DIO1.
- iodide + NADP+ + triiodothyronine ⇌ NADPH + thyroxine in the cytosol. 3,3',5-triiodo-L-thyronine,iodide:acceptor oxidoreductase (iodinating) (EC 1.97.1.10), encoded by DIO2 or DIO1.
- 3,5,3,5-tetraiodo-L-thyronine-beta-D-glucuronoside + H+ + UDP ⇌ thyroxine + UDP-glucuronate in the cytosol. MAR06800 (EC 2.4.1.17), encoded by UGT2B10 or UGT2A3 or UGT2B28 or UGT3A1 or UGT2B4 or UGT1A6 or UGT3A2 or UGT2B7 or UGT2A1 or UGT2B15 or UGT2B17 or UGT2B11 or UGT1A5 or UGT1A9 or UGT1A1 or UGT1A8 or UGT1A10 or UGT1A3 or UGT1A7 or UGT1A4. PMID 7263841, 8405382.
- 3,3-diiodo-L-thyronine + UDP-glucuronate → 3,3-diiodo-L-thyronine-beta-D-glucuronoside + H+ + UDP in the cytosol. MAR06828 (EC 2.4.1.17), encoded by UGT2B10 or UGT2A3 or UGT2B28 or UGT3A1 or UGT2B4 or UGT1A6 or UGT3A2 or UGT2B7 or UGT2A1 or UGT2B15 or UGT2B17 or UGT2B11 or UGT1A5 or UGT1A9 or UGT1A1 or UGT1A8 or UGT1A10 or UGT1A3 or UGT1A7 or UGT1A4. PMID 7263841.
- 3,3,5-triiodo-L-thyronine-beta-D-glucuronoside + H+ + UDP ⇌ reverse triiodthyronine + UDP-glucuronate in the cytosol. MAR06836 (EC 2.4.1.17), encoded by UGT2B10 or UGT2A3 or UGT2B28 or UGT3A1 or UGT2B4 or UGT1A6 or UGT3A2 or UGT2B7 or UGT2A1 or UGT2B15 or UGT2B17 or UGT2B11 or UGT1A5 or UGT1A9 or UGT1A1 or UGT1A8 or UGT1A10 or UGT1A3 or UGT1A7 or UGT1A4. PMID 1339448, 7263841, 8405382.
- 3,3-diiodo-L-thyronine + iodide + NADP+ ⇌ NADPH + reverse triiodthyronine in the cytosol. MAR06834 (EC 1.97.1.10), encoded by DIO2 or DIO1.
- PAPS + reverse triiodthyronine → 3,5,3-triiodothyronine-4-sulfate + H+ + PAP in the cytosol. MAR06838 (EC 2.8.2.-), encoded by SULT1B1 or SULT1C2. PMID 10199779, 9463486, 8767510, 11397879, 12039030.
- 3,5,3-triiodothyronine-4-sulfate + H2O → H+ + reverse triiodthyronine + sulfate in the cytosol. MAR06839 (EC 3.1.6.2), encoded by STS. PMID 3988241, 8767510, 2765556, 7263841, 11861502.
- 3,5-diiodo-L-thyronine-beta-D-glucuronoside + H+ + UDP ⇌ 3,5-diiodo-L-thyronine + UDP-glucuronate in the cytosol. MAR06842 (EC 2.4.1.17), encoded by UGT2B10 or UGT2A3 or UGT2B28 or UGT3A1 or UGT2B4 or UGT1A6 or UGT3A2 or UGT2B7 or UGT2A1 or UGT2B15 or UGT2B17 or UGT2B11 or UGT1A5 or UGT1A9 or UGT1A1 or UGT1A8 or UGT1A10 or UGT1A3 or UGT1A7 or UGT1A4. PMID 3988241, 7263841, 8333863.
- 3,5-diiodo-L-thyronine + PAPS → 3,5-diiodo-L-thyronine-4-O-sulfate + H+ + PAP in the cytosol. MAR06844 (EC 2.8.2.-), encoded by SULT1B1 or SULT1C2. PMID 10199779, 9463486, 8767510, 11397879, 12039030.
- 3,5-diiodo-L-thyronine-4-O-sulfate + H2O → 3,5-diiodo-L-thyronine + H+ + sulfate in the cytosol. MAR06845 (EC 3.1.6.2), encoded by STS. PMID 3988241, 8767510, 2765556, 7263841, 11861502.
- 3,5-diiodo-L-thyronine + NADPH ⇌ 3-monoiodo-L-thyronine + iodide + NADP+ in the cytosol. MAR06848 (EC 1.97.1.10), encoded by DIO2 or DIO1.
- 3-monoiodo-L-thyronine + PAPS → 3-monoiodo-L-thyronine-4-O-sulfate + H+ + PAP in the cytosol. MAR06850 (EC 2.8.2.-), encoded by SULT1B1 or SULT1C2. PMID 10199779, 9463486, 8767510, 11397879, 12039030.
- 3-monoiodo-L-thyronine-4-O-sulfate + H2O → 3-monoiodo-L-thyronine + H+ + sulfate in the cytosol. MAR06851 (EC 3.1.6.2), encoded by STS. PMID 3988241, 8767510, 2765556, 7263841, 11861502.
- 2 H+ + N,N-dimethylindoliumolate ⇌ N,N-dimethyldopaminequinone in the cytosol. MAR06806, no gene assigned. PMID 10620346.
- 3,3-diiodo-L-thyronine + UDP-glucuronate → 3,3-diiodo-L-thyronine-beta-D-glucuronoside + H+ + UDP in the endoplasmic reticulum. MAR06830 (EC 2.4.1.17), encoded by UGT2B10 or UGT2A3 or UGT2B28 or UGT3A1 or UGT2B4 or UGT1A6 or UGT3A2 or UGT2B7 or UGT2A1 or UGT2B15 or UGT2B17 or UGT2B11 or UGT1A5 or UGT1A9 or UGT1A1 or UGT1A8 or UGT1A10 or UGT1A3 or UGT1A7 or UGT1A4. PMID 7263841.
- 3,5-diiodo-L-thyronine + UDP-glucuronate → 3,5-diiodo-L-thyronine-beta-D-glucuronoside + H+ + UDP in the endoplasmic reticulum. MAR06843 (EC 2.4.1.17), encoded by UGT2B10 or UGT2A3 or UGT2B28 or UGT3A1 or UGT2B4 or UGT1A6 or UGT3A2 or UGT2B7 or UGT2A1 or UGT2B15 or UGT2B17 or UGT2B11 or UGT1A5 or UGT1A9 or UGT1A1 or UGT1A8 or UGT1A10 or UGT1A3 or UGT1A7 or UGT1A4. PMID 3988241, 7263841, 8333863.
- 3,5-diiodo-L-thyronine + NADPH ⇌ 3-monoiodo-L-thyronine + iodide + NADP+ in the endoplasmic reticulum. MAR06849 (EC 1.97.1.10), encoded by DIO2 or DIO1.
- 3,3-diiodo-L-thyronine + iodide + NADP+ ⇌ NADPH + triiodothyronine in the endoplasmic reticulum. MAR06827 (EC 1.97.1.10, 1.97.1.11), encoded by DIO3 or DIO2 or DIO1.
- triiodothyronine + UDP-glucuronate → 3,5,3-triiodo-L-thyronine-beta-D-glucuronoside + H+ + UDP in the endoplasmic reticulum. MAR06799 (EC 2.4.1.17), encoded by UGT2B10 or UGT2A3 or UGT2B28 or UGT3A1 or UGT2B4 or UGT1A6 or UGT3A2 or UGT2B7 or UGT2A1 or UGT2B15 or UGT2B17 or UGT2B11 or UGT1A5 or UGT1A9 or UGT1A1 or UGT1A8 or UGT1A10 or UGT1A3 or UGT1A7 or UGT1A4. PMID 7263841, 8405382.
- 3,5-diiodo-L-thyronine + iodide + NADP+ ⇌ NADPH + triiodothyronine in the endoplasmic reticulum. MAR06841 (EC 1.97.1.10), encoded by DIO2 or DIO1.
- iodide + NADP+ + triiodothyronine ⇌ NADPH + thyroxine in the endoplasmic reticulum. 3,3',5-triiodo-L-thyronine,iodide:acceptor oxidoreductase (iodinating) (EC 1.97.1.10), encoded by DIO2 or DIO1.
- thyroxine + UDP-glucuronate → 3,5,3,5-tetraiodo-L-thyronine-beta-D-glucuronoside + H+ + UDP in the endoplasmic reticulum. MAR06801 (EC 2.4.1.17), encoded by UGT2B10 or UGT2A3 or UGT2B28 or UGT3A1 or UGT2B4 or UGT1A6 or UGT3A2 or UGT2B7 or UGT2A1 or UGT2B15 or UGT2B17 or UGT2B11 or UGT1A5 or UGT1A9 or UGT1A1 or UGT1A8 or UGT1A10 or UGT1A3 or UGT1A7 or UGT1A4. PMID 7263841, 8405382.
- 3,3-diiodo-L-thyronine + iodide + NADP+ ⇌ NADPH + reverse triiodthyronine in the endoplasmic reticulum. MAR06835 (EC 1.97.1.10), encoded by DIO2 or DIO1.
- reverse triiodthyronine + UDP-glucuronate → 3,3,5-triiodo-L-thyronine-beta-D-glucuronoside + H+ + UDP in the endoplasmic reticulum. MAR06837 (EC 2.4.1.17), encoded by UGT2B10 or UGT2A3 or UGT2B28 or UGT3A1 or UGT2B4 or UGT1A6 or UGT3A2 or UGT2B7 or UGT2A1 or UGT2B15 or UGT2B17 or UGT2B11 or UGT1A5 or UGT1A9 or UGT1A1 or UGT1A8 or UGT1A10 or UGT1A3 or UGT1A7 or UGT1A4. PMID 1339448, 7263841, 8405382.
- O2 + phenylalanine → 2-phenylacetamide + CO2 + H2O in the cytosol. L-phenylalanine:oxygen 2-oxidoreductase (decarboxylating) (EC 1.11.1.7), encoded by PRDX6 or EPX or PXDN or LPO.
- 2-phenylacetamide + H2O → H+ + NH3 + phenylacetate in the cytosol. 2-phenylacetamide amidohydrolase (EC 3.5.1.4), encoded by FAAH2.
- ATP + CoA + phenylacetate → AMP + phenylacetyl-CoA + PPi in the cytosol. Phenylacetate:CoA ligase, no gene assigned.
- glutamine + phenylacetyl-CoA → CoA + phenylacetylglutamine in the cytosol. Phenylacetyl-CoA:L-glutamine alpha-N-phenylacetyltransferase, no gene assigned.
- glycine + phenylacetyl-CoA → CoA + H+ + phenylacetylglycine in the cytosol. phenylacetyl-CoA:glycine N-phenylacetyltransferase (EC 2.3.1.13), encoded by GLYAT.
- O2 + phenylalanine + tetrahydrobiopterin → 4alpha-hydroxytetrahydrobiopterin + tyrosine in the cytosol. L-phenylalanine,tetrahydrobiopterin:oxygen oxidoreductase(4-hydroxylating) (EC 1.14.16.1), encoded by PAH.
- O2 + tetrahydrobiopterin + tyrosine → dihydrobiopterin + H2O + L-dopa in the cytosol. L-Tyrosine,tetrahydrobiopterin:oxygen oxidoreductase (3-hydroxylating) (EC 1.14.16.2), encoded by TH.
- 2 H+ + O2 + tyrosine → H2O + L-dopa in the cytosol. L-Tyrosine:oxygen oxidoreductase (EC 1.14.18.1), encoded by TYR.
- AKG + tyrosine → 4-hydroxyphenylpyruvate + glutamate in the cytosol. L-tyrosine:2-oxoglutarate aminotransferase (EC 2.6.1.1, 2.6.1.5, 2.6.1.57), encoded by GOT1 or GOT2 or TAT. PMID 15865, 3207426, 4396841, 7719646, 7999802.
- 4-hydroxyphenylpyruvate → 2-hydroxy-3-(4-hydroxyphenyl)propenoate in the cytosol. 3-(4-Hydroxyphenyl)pyruvate keto-enol-isomerase (EC 5.3.2.1), encoded by MIF.
- 4-hydroxyphenylpyruvate + O2 → CO2 + homogentisate in the cytosol. 4-Hydroxyphenylpyruvate:oxygen oxidoreductase (hydroxylating,decarboxylating) (EC 1.13.11.27), encoded by HPD. PMID 2014797, 3037254, 4627454.
- homogentisate + O2 → 4-maleylacetoacetate + H+ in the cytosol. Homogentisate:oxygen 1,2-oxidoreductase (decyclizing) (EC 1.13.11.5), encoded by HGD. PMID 7705358, 9244427.
- 4-maleylacetoacetate → fumarylacetoacetate in the cytosol. 4-Maleylacetoacetate cis-trans-isomerase (EC 5.2.1.2), encoded by GSTZ1.
- fumarylacetoacetate + H2O → acetoacetate + fumarate + H+ in the cytosol. 4-fumarylacetoacetate fumarylhydrolase (EC 3.7.1.2), encoded by FAH. PMID 8364576.
- 4-hydroxyphenylpyruvate + H+ + NADH → 4-hydroxyphenyllactate + NAD+ in the cytosol. MAR06782 (EC 1.1.1.222, 1.1.1.237), no gene assigned.
- 4-hydroxyphenyllactate → 4-coumarate + H2O in the cytosol. 3-(4-hydroxyphenyl)lactate hydro-lyase (4-coumarate-forming), no gene assigned.
- 4-coumarate + ATP + CoA → 4-coumaroyl-CoA + AMP + PPi in the cytosol. 4-Coumarate:CoA ligase (AMP-forming) (EC 6.2.1.12), no gene assigned.
- 4-coumaroyl-CoA + CoA + H2O + NAD+ → 4-hydroxybenzoyl-CoA + acetyl-CoA + H+ + NADH in the cytosol. MAR06785, no gene assigned.
- 4-hydroxybenzoyl-CoA + H2O → 4-hydroxybenzoate + CoA + H+ in the cytosol. 4-Hydroxybenzoyl-CoA hydrolase (EC 3.1.2.23), no gene assigned.
- H2O + O2 + tyrosine → 4-hydroxyphenylpyruvate + H+ + H2O2 + NH3 in the cytosol. L-Tyrosine:oxygen oxidoreductase (deaminating) (EC 1.4.3.2), encoded by IL4I1. PMID 15865, 3207426, 4396841, 7719646, 7999802.
- H+ + tyrosine → CO2 + tyramine in the cytosol. L-tyrosine carboxy-lyase (tyramine-forming) (EC 4.1.1.28), encoded by DDC.
- SAM + tyramine → H+ + N-methyltyramine + SAH in the cytosol. S-Adenosyl-L-methionine:tyramine N-methyltransferase (EC 2.1.1.49, 2.1.1.6), encoded by COMT or LRRC51 or INMT. PMID 9813302, 10552930.
- N-methyltyramine + SAM → H+ + hordenine + SAH in the cytosol. MAR06802 (EC 2.1.1.-), no gene assigned.
- hordenine + O2 → H2O + N,N-dimethyldopaminequinone in the cytosol. MAR06803 (EC 1.14.18.1), encoded by TYR. PMID 10620346.
- H2O + O2 + tyramine → 4-hydroxyphenylacetaldehyde + H+ + H2O2 + NH3 in the cytosol. tyramine:oxygen oxidoreductase(deaminating)(flavin-containing) (EC 1.4.3.4, 1.4.3.21), encoded by AOC1 or MAOB or AOC3 or AOC2 or MAOA.
- 4-hydroxyphenylacetaldehyde + H2O + NAD+ → 4-hydroxyphenylacetate + 2 H+ + NADH in the cytosol. 4-hydroxyphenylacetaldehyde:NAD+ oxidoreductase (EC 1.2.1.5), encoded by ALDH3B1 or ALDH3A1 or ALDH3B2 or ALDH1A3.
- 4-hydroxyphenylacetaldehyde + H2O + NADP+ → 4-hydroxyphenylacetate + 2 H+ + NADPH in the cytosol. 4-Hydroxyphenylacetaldehyde:NADP+ oxidoreductase (EC 1.2.1.5), encoded by ALDH3B1 or ALDH3A1 or ALDH3B2 or ALDH1A3.
- O2 + tyrosine → H2O + L-dopaquinone in the cytosol. L-Tyrosine,L-dopa:oxygen oxidoreductase (EC 1.14.18.1), encoded by TYR.
- 3,3-diiodo-L-thyronine + PAPS → 3,3-diiodo-L-thyronine-4-O-sulfate + H+ + PAP in the cytosol. MAR06829 (EC 2.8.2.-), encoded by NDST1 or UST or CHST10 or CHST8 or SULT4A1 or CHST5 or HS6ST1 or NDST4 or CHST4 or CHST7 or HS2ST1 or CHST9 or GAL3ST2 or NDST3 or NDST2 or HS6ST2 or SULT1B1 or CHST2 or GAL3ST3 or CHST6 or HS6ST3 or GAL3ST4 or SULT1C4 or SULT1C2. PMID 10199779, 9463486, 8767510, 11397879, 12039030.
- 3,3-diiodo-L-thyronine-4-O-sulfate + H2O → 3,3-diiodo-L-thyronine + H+ + sulfate in the cytosol. MAR06831 (EC 3.1.6.2), encoded by STS. PMID 8767510, 2765556, 7263841, 11861502, 3988241.